blankName (saracardoso/Metabolic_Models): Fatty acid biosynthesis
Organism: Homo sapiens
62 reactions and 22 genes.

1. MAR00709, EC 3.1.2.2, 3.1.2.22
   H2O + palmitoyl-CoA → CoA + H+ + palmitate  (peroxisome)
   Genes: ACOT7 or ACOT2 or PPT1 or BAAT or ACOT4 or ACOT1 or ACOT6 or PPT2 or EGFL8
   Evidence: PMID 10092594, 6151837 Closed in the default model.

2. MAR02172, EC 3.1.2.14, 3.1.2.21
   dodecanoyl-[ACP] + H2O → [ACP] + H+ + lauric acid  (cytosol)
   Genes: OLAH or FASN Closed in the default model.

3. MAR02150, EC 2.3.1.85
   [ACP] + acetyl-CoA → acetyl-[ACP] + CoA  (cytosol)
   Genes: FASN
   Evidence: PMID 11750882, 4452359, 6137188, 7567999, 7834997, 8962082

4. MAR02151, EC 2.3.1.85, 2.3.1.39
   [ACP] + malonyl-CoA → CoA + malonyl-[ACP]  (cytosol)
   Genes: MCAT or FASN
   Evidence: PMID 11750882, 12882974, 4452359, 6137188, 7567999, 7834997, 8962082

5. 3-Oxoacyl-Acp Synthase, Mitochondrial Polyunsaturated Fatty Acid Biosynthesis, EC 2.3.1.85
   H+ + hexadecanoyl-[ACP] + malonyl-[ACP] → [ACP] + CO2 + 3-Oxostearoyl-ACP  (cytosol)
   Genes: OXSM
   Evidence: PMID 11750882, 4452359, 6137188, 7567999, 7834997, 8962082

6. Fatty Acid Synthase Polyunsaturated Fatty Acid Biosynthesis, EC 2.3.1.85
   H+ + NADPH + 3-Oxostearoyl-ACP → NADP+ + 3-Hydroxystearoyl-ACP  (cytosol)
   Genes: FASN
   Evidence: PMID 11750882, 4452359, 6137188, 7567999, 7834997, 8962082

7. Fatty Acid Synthase Polyunsaturated Fatty Acid Biosynthesis, EC 2.3.1.85
   3-Hydroxystearoyl-ACP → H2O + (2E)-Octadecenoyl-ACP  (cytosol)
   Genes: FASN
   Evidence: PMID 7567999

8. Fatty Acid Synthase Polyunsaturated Fatty Acid Biosynthesis, EC 2.3.1.85
   H+ + NADPH + (2E)-Octadecenoyl-ACP → NADP+ + Stearoyl-ACP  (cytosol)
   Genes: FASN
   Evidence: PMID 7567999

9. Oleoyl-Acp Hydrolase, EC 2.3.1.85
   H2O + Stearoyl-ACP → [ACP] + H+ + stearate  (cytosol)
   Genes: OLAH
   Evidence: PMID 7567999

10. MAR02177, EC 3.1.2.14, 2.3.1.85
   H2O + tetradecanoyl-[ACP] → [ACP] + H+ + myristic acid  (cytosol)
   Genes: OLAH or FASN Closed in the default model.

11. MAR02182, EC 3.1.2.14, 2.3.1.85
   H2O + hexadecanoyl-[ACP] → [ACP] + H+ + palmitate  (cytosol)
   Genes: OLAH or FASN
   Evidence: PMID 7567999 Closed in the default model.

12. Fas180, EC 2.7.1.91
   3 H+ + malonyl-CoA + 2 NADPH + palmitate → CO2 + CoA + H2O + 2 NADP+ + stearate  (cytosol)
   Evidence: PMID 22041191 Closed in the default model.

13. MAR02248, EC 3.1.2.14, 2.3.1.85
   H2O + tridecanoyl-[ACP] → [ACP] + H+ + tridecylic acid  (cytosol)
   Genes: OLAH or FASN Closed in the default model.

14. MAR02253, EC 3.1.2.14, 2.3.1.85
   H2O + pentadecanoyl-[ACP] → [ACP] + H+ + pentadecylic acid  (cytosol)
   Genes: OLAH or FASN Closed in the default model.

15. MAR02258, EC 3.1.2.14, 2.3.1.85
   H2O + heptadecanoyl-[ACP] → [ACP] + H+ + margaric acid  (cytosol)
   Genes: OLAH or FASN

16. Fatty Acyl Coenzyme A Desaturase (N-C18:2CoA -> N-C18:3CoA), EC 1.14.19.1
   H+ + linolenoyl-CoA + NADH + O2 → (6Z,9Z,12Z,15Z)-octadecatetraenoyl-CoA + 2 H2O + NAD+  (cytosol)
   Genes: FADS2

17. Fatty-Acyl Coenzyme A Elongation (N-C20:4CoA), EC 2.3.1.86
   (6Z,9Z,12Z,15Z)-octadecatetraenoyl-CoA + 5 H+ + malonyl-CoA + 4 NADPH + O2 → (8Z,11Z,14Z,17Z)-eicosatetraenoyl-CoA + CO2 + CoA + 3 H2O + 4 NADP+  (cytosol)
   Genes: ELOVL5 or ELOVL4 or ELOVL6 or ELOVL2
   Evidence: PMID 11138005, 15189125

18. Fatty Acyl Coenzyme A Desaturase (N-C20:4CoA -> N-C20:5CoA), EC 1.14.19.1
   (8Z,11Z,14Z,17Z)-eicosatetraenoyl-CoA + H+ + NADH + O2 → (5Z,8Z,11Z,14Z,17Z)-eicosapentaenoyl-CoA + 2 H2O + NAD+  (cytosol)
   Genes: FADS1

19. Fatty-Acyl Coenzyme A Elongation (N-C20:5CoA), EC 2.3.1.86
   (5Z,8Z,11Z,14Z,17Z)-eicosapentaenoyl-CoA + 5 H+ + malonyl-CoA + 4 NADPH + O2 → (7Z,10Z,13Z,16Z,19Z)-docosapentaenoyl-CoA + CO2 + CoA + 3 H2O + 4 NADP+  (cytosol)
   Genes: ELOVL5 or ELOVL4 or ELOVL6 or ELOVL2
   Evidence: PMID 11138005, 15189125 Closed in the default model.

20. Fatty Acyl Coenzyme A Desaturase (N-C18:2CoA -> N-C18:3CoA), EC 1.14.99.25
   H+ + linoleoyl-CoA + NADH + O2 → gamma-linolenoyl-CoA + 2 H2O + NAD+  (cytosol)
   Genes: FADS2 or FADS1

21. Fatty-Acyl Coenzyme A Elongation (N-C18:3CoA), EC 2.3.1.86
   gamma-linolenoyl-CoA + 5 H+ + malonyl-CoA + 4 NADPH + O2 → CO2 + CoA + dihomo-gamma-linolenoyl-CoA + 3 H2O + 4 NADP+  (cytosol)
   Genes: ELOVL5 or ELOVL4 or ELOVL6 or ELOVL2
   Evidence: PMID 11138005, 15189125

22. Fatty Acyl Coenzyme A Desaturase (N-C20:3CoA -> N-C20:4CoA), EC 1.14.19.1
   dihomo-gamma-linolenoyl-CoA + H+ + NADH + O2 → arachidonyl-CoA + 2 H2O + NAD+  (cytosol)
   Genes: FADS1

23. Fatty-Acyl Coenzyme A Elongation (N-C20:4CoA), EC 2.3.1.86
   arachidonyl-CoA + 5 H+ + malonyl-CoA + 4 NADPH + O2 → (7Z,10Z,13Z,16Z)-docosatetraenoyl-CoA + CO2 + CoA + 3 H2O + 4 NADP+  (cytosol)
   Genes: ELOVL5 or ELOVL4 or ELOVL6 or ELOVL2
   Evidence: PMID 11138005, 15189125 Closed in the default model.

24. Fatty Acyl Coenzyme A Desaturase (N-C22:4CoA -> N-C22:5CoA), EC 1.14.19.1
   H+ + NADH + O2 + (7Z,10Z,13Z,16Z)-docosatetraenoyl-CoA → (4Z,7Z,10Z,13Z,16Z)-docosapentaenoyl-CoA + 2 H2O + NAD+  (peroxisome)

25. Fatty Acyl Coenzyme A Desaturase (N-C22:5CoA -> N-C22:6CoA), EC 1.14.19.1
   H+ + NADH + O2 + (7Z,10Z,13Z,16Z,19Z)-docosapentaenoyl-CoA → (4Z,7Z,10Z,13Z,16Z,19Z)-docosahexaenoyl-CoA + 2 H2O + NAD+  (peroxisome)

26. Fatty Acyl Coenzyme A Synthase (N-C8:0CoA), Lumped Reaction, EC 2.3.1.86
   acetyl-CoA + 9 H+ + 3 malonyl-CoA + 6 NADPH → 3 CO2 + 3 CoA + 3 H2O + 6 NADP+ + octanoyl-CoA  (cytosol)
   Genes: FASN
   Evidence: PMID 11756679, 15507492, 2669958

27. Fatty Acyl Coenzyme A Synthase (N-C10:0CoA), EC 2.3.1.86
   3 H+ + malonyl-CoA + 2 NADPH + octanoyl-CoA → CO2 + CoA + decanoyl-CoA + H2O + 2 NADP+  (cytosol)
   Evidence: PMID 11756679, 15507492, 2669958 Closed in the default model.

28. Fatty-Acyl Coenzyme A Synthase (N-C12:0CoA), EC 2.3.1.86
   decanoyl-CoA + 3 H+ + malonyl-CoA + 2 NADPH → CO2 + CoA + H2O + lauroyl-CoA + 2 NADP+  (cytosol)
   Evidence: PMID 11756679, 15507492 Closed in the default model.

29. Fatty-Acyl Coenzyme A Synthase (N-C14:0CoA), EC 2.3.1.86
   3 H+ + lauroyl-CoA + malonyl-CoA + 2 NADPH → CO2 + CoA + H2O + myristoyl-CoA + 2 NADP+  (cytosol)
   Evidence: PMID 11756679, 15507492, 2669958 Closed in the default model.

30. Fatty-Acyl Coenzyme A Synthase (N-C16:0CoA), EC 2.3.1.86
   3 H+ + malonyl-CoA + myristoyl-CoA + 2 NADPH → CO2 + CoA + H2O + 2 NADP+ + palmitoyl-CoA  (cytosol)
   Evidence: PMID 11756679, 15507492, 2669958 Closed in the default model.

31. Palmitoyl Coenzyme A Desaturase (N-C16:0CoA -> N-C16:1CoA), EC 1.14.19.1
   H+ + NADH + O2 + palmitoyl-CoA → 2 H2O + NAD+ + palmitoleoyl-CoA  (cytosol)
   Genes: SCD
   Evidence: PMID 14967823

32. RE3241C, EC 2.3.1.16
   H+ + malonyl-CoA + palmitoleoyl-CoA → CO2 + CoA + 3-Oxo-Cis-9-Octadecenoyl Coenzyme A  (cytosol)
   Genes: ELOVL5 or ELOVL4 or ELOVL6 or ELOVL2
   Evidence: PMID 10970790 Closed in the default model.

33. RE3242C, EC 2.3.1.16
   H+ + NADPH + 3-Oxo-Cis-9-Octadecenoyl Coenzyme A → NADP+ + 3(S)-Hydroxy-Cis-9-Octadecenoyl Coenzyme A  (cytosol)
   Evidence: PMID 10970790 Closed in the default model.

34. RE3243C, EC 4.2.1.17
   3(S)-Hydroxy-Cis-9-Octadecenoyl Coenzyme A → H2O + Trans,Cis-2,9-Octadecadienoyl Coenzyme A  (cytosol)
   Evidence: PMID 10970790, 11567032, 2114179 Closed in the default model.

35. RE3244C, EC 5.1.99.4
   H+ + NADPH + Trans,Cis-2,9-Octadecadienoyl Coenzyme A → NADP+ + oleoyl-CoA  (cytosol)
   Evidence: PMID 10970790 Closed in the default model.

36. Fatty Acyl Coenzyme A Desaturase (N-C18:1CoA -> N-C18:2CoA), EC 1.14.99.25
   H+ + NADH + O2 + oleoyl-CoA → (6Z,9Z)-octadecadienoyl-CoA + 2 H2O + NAD+  (cytosol)
   Genes: FADS2

37. Fatty-Acyl Coenzyme A Synthase (N-C18:0CoA), EC 2.3.1.86
   3 H+ + malonyl-CoA + 2 NADPH + palmitoyl-CoA → CO2 + CoA + H2O + 2 NADP+ + stearoyl-CoA  (cytosol)
   Evidence: PMID 11756679, 15507492, 2669958 Closed in the default model.

38. Stearoyl Coenzyme A Desaturase (N-C18:0CoA -> N-C18:1CoA), EC 1.14.19.1
   H+ + NADH + O2 + stearoyl-CoA → 2 H2O + NAD+ + oleoyl-CoA  (cytosol)
   Genes: SCD
   Evidence: PMID 14967823

39. Stearoyl Coenzyme A Desaturase (N-C18:0CoA -> N-C18:1CoA), EC 1.14.19.1
   H+ + NADH + O2 + stearoyl-CoA → 2 H2O + NAD+ + 11-Octadecenoyl Coenzyme A  (cytosol)
   Genes: SCD
   Evidence: PMID 14967823

40. Fatty Acyl Coenzyme A Desaturase (N-C18:1CoA -> N-C18:2CoA), EC 1.14.19.1
   H+ + NADH + O2 + 11-Octadecenoyl Coenzyme A → (6Z,9Z)-octadecadienoyl-CoA + 2 H2O + NAD+  (cytosol)
   Genes: FADS2

41. Stearoyl Coenzyme A Desaturase (N-C18:0CoA -> N-C18:1CoA), EC 1.14.19.1
   H+ + NADH + O2 + stearoyl-CoA → (2E)-octadecenoyl-CoA + 2 H2O + NAD+  (cytosol)
   Genes: SCD
   Evidence: PMID 14967823

42. Fatty Acyl Coenzyme A Desaturase (N-C18:1CoA -> N-C18:2CoA), EC 1.14.99.25
   (2E)-octadecenoyl-CoA + H+ + NADH + O2 → (6Z,9Z)-octadecadienoyl-CoA + 2 H2O + NAD+  (cytosol)
   Genes: FADS2

43. Desaturation of Myristic Acid to 9-Tetradecenoic Acid, EC 1.14.19.1
   H+ + myristoyl-CoA + NADH + O2 → 2 H2O + NAD+ + Tetradecenoyl Coenzyme A (N-C14:1)  (cytosol)
   Genes: FADS2

44. B-Ketoacyl Synthetase (Palmitate, N-C16:0), EC 2.3.1.85
   acetyl-CoA + 20 H+ + 7 malonyl-CoA + 14 NADPH → 7 CO2 + 8 CoA + 6 H2O + 14 NADP+ + palmitate  (cytosol)
   Evidence: PMID 11756679, 15507492, 2669958 Closed in the default model.

45. (3R)-3-Hydroxytetradecanoyl-[Acyl-Carrier-Protein]:NADP+ Oxidoreductase Fatty Acid Biosynthesis, EC 2.3.1.85
   HMA + NADP+ → 3-oxotetradecanoyl-[ACP] + H+ + NADPH  (cytosol)
   Genes: FASN
   Evidence: PMID 11750882, 4452359, 6137188, 7567999, 7834997, 8962082

46. RE0569E
   H+ + malonyl-CoA + eicosanoyl-CoA → CO2 + CoA + 3-oxodocosanoyl-CoA  (extracellular)
   Genes: LOXL2
   Evidence: PMID 10479480 Closed in the default model.

47. RE3241R, EC 2.3.1.16
   H+ + malonyl-CoA + palmitoleoyl-CoA → CO2 + CoA + 3-Oxo-Cis-9-Octadecenoyl Coenzyme A  (endoplasmic reticulum)
   Genes: ELOVL5 or ELOVL1 or ELOVL6 or ELOVL2
   Evidence: PMID 10970790 Closed in the default model.

48. RE3242R, EC 4.2.1.17
   H+ + NADPH + 3-Oxo-Cis-9-Octadecenoyl Coenzyme A → NADP+ + 3(S)-Hydroxy-Cis-9-Octadecenoyl Coenzyme A  (endoplasmic reticulum)
   Genes: ELOVL1
   Evidence: PMID 10970790 Closed in the default model.

49. RE3243R, EC 4.2.1.17
   3(S)-Hydroxy-Cis-9-Octadecenoyl Coenzyme A → H2O + Trans,Cis-2,9-Octadecadienoyl Coenzyme A  (endoplasmic reticulum)
   Genes: ELOVL1
   Evidence: PMID 10970790, 11567032, 2114179 Closed in the default model.

50. RE3244R
   H+ + NADPH + Trans,Cis-2,9-Octadecadienoyl Coenzyme A → NADP+ + oleoyl-CoA  (endoplasmic reticulum)
   Genes: ELOVL1
   Evidence: PMID 10970790 Closed in the default model.

51. RE3224R
   H+ + malonyl-CoA + oleoyl-CoA → CO2 + CoA + 3-oxo-11-cis-eicosenoyl-CoA  (endoplasmic reticulum)
   Genes: ELOVL5 or ELOVL1 or ELOVL6 or ELOVL2
   Evidence: PMID 10970790 Closed in the default model.

52. RE3227R
   H+ + NADPH + 3-oxo-11-cis-eicosenoyl-CoA → NADP+ + 3(S)-hydroxy-11-cis-eicosenoyl-CoA  (endoplasmic reticulum)
   Genes: ELOVL1
   Evidence: PMID 10970790 Closed in the default model.

53. RE3228R
   3(S)-hydroxy-11-cis-eicosenoyl-CoA → H2O + trans,cis-2,11-eicosadienoyl-CoA  (endoplasmic reticulum)
   Genes: ELOVL1
   Evidence: PMID 10970790 Closed in the default model.

54. RE3229R
   H+ + NADPH + trans,cis-2,11-eicosadienoyl-CoA → (11Z)-eicosenoyl-CoA + NADP+  (endoplasmic reticulum)
   Genes: ELOVL1
   Evidence: PMID 10970790 Closed in the default model.

55. RE3225R
   (11Z)-eicosenoyl-CoA + H+ + malonyl-CoA → CO2 + CoA + 3-oxo-13cis-docosenoyl-CoA  (endoplasmic reticulum)
   Genes: ELOVL5 or ELOVL1 or ELOVL6 or ELOVL2
   Evidence: PMID 10970790 Closed in the default model.

56. RE3230R
   H+ + NADPH + 3-oxo-13cis-docosenoyl-CoA → NADP+ + 3(S)-hydroxy-13-cis-docosenoyl-CoA  (endoplasmic reticulum)
   Genes: ELOVL1
   Evidence: PMID 10970790 Closed in the default model.

57. RE3231R
   3(S)-hydroxy-13-cis-docosenoyl-CoA → H2O + trans,cis-2,13-docosadienoyl-CoA  (endoplasmic reticulum)
   Genes: ELOVL1
   Evidence: PMID 10970790 Closed in the default model.

58. RE3232R
   H+ + NADPH + trans,cis-2,13-docosadienoyl-CoA → (13Z)-docosenoyl-CoA + NADP+  (endoplasmic reticulum)
   Genes: ELOVL1
   Evidence: PMID 10970790 Closed in the default model.

59. RE3226R
   (13Z)-docosenoyl-CoA + H+ + malonyl-CoA → CO2 + CoA + 3-oxo-cis-15-tetracosaenoyl-CoA  (endoplasmic reticulum)
   Genes: ELOVL5 or ELOVL1 or ELOVL6 or ELOVL2
   Evidence: PMID 10970790 Closed in the default model.

60. RE3234R, EC 1.1.1.35
   H+ + NADPH + 3-oxo-cis-15-tetracosaenoyl-CoA → NADP+ + 3(S)-hydroxy-cis-15-tetracosaenoyl-CoA  (endoplasmic reticulum)
   Genes: ELOVL1
   Evidence: PMID 10970790 Closed in the default model.

61. RE3235R, EC 1.1.1.35
   3(S)-hydroxy-cis-15-tetracosaenoyl-CoA → H2O + trans,cis-2,15-tetracosadienoyl-CoA  (endoplasmic reticulum)
   Genes: ELOVL1
   Evidence: PMID 10970790 Closed in the default model.

62. RE3236R
   H+ + NADPH + trans,cis-2,15-tetracosadienoyl-CoA → (15Z)-tetracosenoyl-CoA + NADP+  (endoplasmic reticulum)
   Genes: ELOVL1
   Evidence: PMID 10970790 Closed in the default model.

Genes: ACOT7, ACOT2, PPT1, BAAT, ACOT4, ACOT1, ACOT6, PPT2, EGFL8, FASN, MCAT, OLAH, SCD, FADS2, FADS1, ELOVL5, ELOVL4, ELOVL6, ELOVL2, OXSM, LOXL2, ELOVL1